model (Naufal-Alif28/KPN_GENRE): Alanine and Aspartate Metabolism
Organism: Klebsiella pneumoniae subsp. pneumoniae MGH 78578
4 reactions and 4 genes.
The model file names no subsystems; reactions are grouped by the subsystem or pathway that their identifiers have in BiGG, VMH, KEGG or MetaCyc, so a group may be only a fragment of its pathway.

1. Asparagine synthetase, EC 6.3.1.1, 6.3.5.4
   L-Aspartate + ATP C10H12N5O13P3 + Ammonium → AMP C10H12N5O7P + L-Asparagine + H+ + Diphosphate  (cytosol)
   Genes: asnA

2. Alanine racemase, EC 5.1.1.1
   L-Alanine → D-Alanine  (cytosol)
   Genes: alr or alr

3. L-alanine transaminase, EC 2.6.1.2
   L-Glutamate + Pyruvate → 2-Oxoglutarate + L-Alanine  (cytosol)

4. Aspartate transaminase, EC 2.6.1.1
   2-Oxoglutarate + L-Aspartate ⇌ L-Glutamate + Oxaloacetate  (cytosol)
   Genes: ybdL or aspC

Genes: asnA, alr, ybdL, aspC